One subsystem of AGORA 1.03 Propionibacterium freudenreichii subsp. shermanii CIRM-BIA1, a genome-scale metabolic model of Propionibacterium freudenreichii subsp. shermanii CIRM-BIA1: 35 reactions and 18 genes.

- ATP + Cobinamide + proton <=> Adenosyl cobinamide + triphosphate(5-) in the cytosol. Cobinamide adenyltransferase (EC 2.5.1.17), encoded by g.3231.peg.107 or (g.3231.peg.902 or g.3231.peg.2127).
- Adenosyl cobinamide + ATP => Adenosyl cobinamide phosphate + ADP + proton in the cytosol. Adenosyl cobinamide kinase (EC 2.7.1.156), encoded by g.3231.peg.854.
- Adenosyl cobinamide phosphate + GTP + proton => Adenosine-GDP-cobinamide + Diphosphate in the cytosol. Adenosyl cobinamide phosphate guanyltransferase (EC 2.7.7.62), encoded by g.3231.peg.854.
- Adenosine-GDP-cobinamide + N1-(alpha-D-ribosyl)-5,6-dimethylbenzimidazole => Adenosylcobalamin + GMP + proton in the cytosol. Adenosylcobalamin 5-phosphate synthase (EC 2.7.8.26), encoded by g.3231.peg.981.
- ATP + Cob(I)alamin + proton <=> Adenosylcobalamin + triphosphate(5-) in the cytosol. cob(I)alamin adenosyltransferase (EC 2.5.1.17), encoded by g.3231.peg.107 or (g.3231.peg.902 or g.3231.peg.2127).
- Adenosyl cobinamide + GTP => Adenosyl cobinamide phosphate + GDP + proton in the cytosol. Adenosyl cobinamide kinase (GTP), encoded by g.3231.peg.854.
- S-Adenosyl-L-methionine + Cobalt-precorrin-5b => S-Adenosyl-L-homocysteine + cobalt-precorrin 6 in the cytosol. Precorrin-5 C1-methyltransferase, step 2, no gene assigned.
- cobalt-precorrin 6 + proton + Nicotinamide adenine dinucleotide phosphate - reduced => cobalt-dihydro-precorrin 6 + Nicotinamide adenine dinucleotide phosphate in the cytosol. precorrin-6A reductase (EC 1.3.1.54), encoded by g.3231.peg.2025.
- 2 S-Adenosyl-L-methionine + cobalt-dihydro-precorrin 6 => 2 S-Adenosyl-L-homocysteine + carbon dioxide + cobalt-precorrin 8 + proton in the cytosol. precorrin-6Y C5,15-methyltransferase (decarboxylating) (EC 2.1.1.132), encoded by g.3231.peg.2299.
- cobalt-precorrin 8 <=> Cobyrinate in the cytosol. precorrin-8X methylmutase (EC 5.4.99.60), encoded by g.3231.peg.2244.
- 2 ATP + Cobyrinate + 2 L-glutamine + Water => 2 ADP + Cob(II)yrinate a,c diamide + 2 L-glutamate(1-) + proton + Diphosphate in the cytosol. Cob(II)yrinate a,c-diamide synthase (glutamine-hydrolysing), encoded by g.3231.peg.126.
- 2 Cob(II)yrinate a,c diamide + Nicotinamide adenine dinucleotide - reduced => 2 Cob(I)yrinate a,c diamide + proton + Nicotinamide adenine dinucleotide in the cytosol. cob(II)yrinic acid a,c-diamide reductase, encoded by g.3231.peg.1741.
- ATP + Cob(I)yrinate a,c diamide + proton => Adenosyl cobyrinate diamide + triphosphate(5-) in the cytosol. cob(I)yrinic acid a,c-diamide adenosyltransferase (EC 2.5.1.17), encoded by g.3231.peg.107 or (g.3231.peg.902 or g.3231.peg.2127).
- Adenosyl cobyrinate diamide + 4 ATP + 4 L-glutamine + 4 Water => adenosyl-cobyric acid + 4 ADP + 4 L-glutamate(1-) + 4 proton + 4 hydrogenphosphate in the cytosol. adenosylcobyric acid synthase (glutamine-hydrolysing) (EC 6.3.5.10), encoded by g.3231.peg.492.
- adenosyl-cobyric acid + 1-Aminopropan-2-ol + ATP => Adenosyl cobinamide + ADP + proton + hydrogenphosphate in the cytosol. adenosylcobinamide-phosphate synthase (EC 6.3.1.10), encoded by g.3231.peg.539.
- adenosyl-cobyric acid + D-1-Aminopropan-2-ol O-phosphate + ATP => Adenosyl cobinamide phosphate + ADP + proton + hydrogenphosphate in the cytosol. adenosylcobinamide-phosphate synthase (EC 6.3.1.10), encoded by g.3231.peg.539.
- 2 S-Adenosyl-L-methionine + Coproporphyrinogen III => 2 carbon dioxide + 2 5-Deoxyadenosine + 2 L-methionine + Protoporphyrinogen IX in the cytosol. Oxygen Independent coproporphyrinogen-III oxidase (EC 1.3.98.3, 1.3.99.22), no gene assigned.
- 3 Fumarate + Protoporphyrinogen IX => Protoporphyrin + 3 Succinate in the cytosol. protoporphyrinogen oxidase (anaerobic) (EC 1.3.3.4), no gene assigned.
- ATP + L-threonine => ADP + proton + L-Threonine O-3-phosphate in the cytosol. L threonine kinase (EC 2.7.1.177), no gene assigned.
- S-Adenosyl-L-methionine + Precorrin 3B => S-Adenosyl-L-homocysteine + 3 proton + Precorrin 4 in the cytosol. precorrin-3B C17-methyltransferase (EC 2.1.1.131), encoded by g.3231.peg.2061.
- S-Adenosyl-L-methionine + Precorrin 4 => S-Adenosyl-L-homocysteine + proton + Precorrin 5 in the cytosol. precorrin-4 C11-methyltransferase (EC 2.1.1.133), encoded by g.3231.peg.2086.
- proton + Nicotinamide adenine dinucleotide phosphate - reduced + Precorrin 6A => Nicotinamide adenine dinucleotide phosphate + Precorrin 6B in the cytosol. precorrin-6A reductase (EC 1.3.1.54), encoded by g.3231.peg.2025.
- 2 S-Adenosyl-L-methionine + Precorrin 6B => 2 S-Adenosyl-L-homocysteine + carbon dioxide + 2 proton + Precorrin 8 in the cytosol. precorrin-6Y C5,15-methyltransferase (decarboxylating) (EC 2.1.1.132), encoded by g.3231.peg.2299 or g.3231.peg.2299.
- proton + Precorrin 8 => Hydrogenobyrinate in the cytosol. precorrin-8X methylmutase (EC 5.4.99.61), encoded by g.3231.peg.2244.
- 2 ATP + 2 L-glutamine + Water + Hydrogenobyrinate => 2 ADP + 2 L-glutamate(1-) + proton + Hydrogenobyrinate a,c diamide + Diphosphate in the cytosol. Hydrogenobyrinate  <=> Hydrogenobyrinate a,c diamide, encoded by g.3231.peg.126.
- N1-(5-Phospho-alpha-D-ribosyl)-5,6-dimethylbenzimidazole + Water => hydrogenphosphate + N1-(alpha-D-ribosyl)-5,6-dimethylbenzimidazole in the cytosol. alpha-ribazole 5-phosphate phosphatase (EC 3.1.3.73), no gene assigned.
- 2 S-Adenosyl-L-methionine + Uroporphyrinogen III => 2 S-Adenosyl-L-homocysteine + dihydrosirohydrochlorin + proton in the cytosol. uroporphyrinogen methyltransferase (EC 2.1.1.107), encoded by g.3231.peg.1285 or g.3231.peg.1861 or g.3231.peg.2221.
- S-Adenosyl-L-methionine + dihydrosirohydrochlorin => S-Adenosyl-L-homocysteine + proton + Precorrin 3 A in the cytosol. precorrin-2 C20-methyltransferase (EC 2.1.1.130), encoded by g.3231.peg.2098.
- Co2+ + dihydrosirohydrochlorin => cobalt-precorrin 2 + 3 proton in the cytosol. sirohydrochlorin cobaltochelatase (EC 4.99.1.3), no gene assigned.
- S-Adenosyl-L-methionine + cobalt-precorrin 2 => S-Adenosyl-L-homocysteine + cobalt-precorrin 3 + proton in the cytosol. precorrin-2 C20-methyltransferase (EC 2.1.1.151), encoded by g.3231.peg.2098.
- S-Adenosyl-L-methionine + cobalt-precorrin 3 => S-Adenosyl-L-homocysteine + cobalt-precorrin 4 in the cytosol. precorrin-3B C17-methyltransferase (EC 2.1.1.131), encoded by g.3231.peg.2061.
- S-Adenosyl-L-methionine + cobalt-precorrin 4 => S-Adenosyl-L-homocysteine + cobalt-precorrin 5 + proton in the cytosol. precorrin-4 C11-methyltransferase (EC 2.1.1.133), encoded by g.3231.peg.2086.
- S-Adenosyl-L-methionine + cobalt-precorrin 5 + Water => acetaldehyde + S-Adenosyl-L-homocysteine + cobalt-precorrin 6 + proton in the cytosol. precorrin-5 C1-methyltransferase (EC 2.1.1.-), encoded by g.3231.peg.2061.
- dihydrosirohydrochlorin + Nicotinamide adenine dinucleotide => proton + Nicotinamide adenine dinucleotide - reduced + sirohydrochlorin in the cytosol. sirohydrochlorin dehydrogenase (NAD) (EC 1.3.1.76), encoded by (g.3231.peg.1285 or g.3231.peg.1861 or g.3231.peg.2221) or (g.3231.peg.1285 or g.3231.peg.2221).
- Fe2+ + sirohydrochlorin => 3 proton + Siroheme in the cytosol. sirohydrochlorin ferrochelatase (EC 4.99.1.4), encoded by g.3231.peg.1285 or g.3231.peg.2221.

Genes: g.3231.peg.854, g.3231.peg.539, g.3231.peg.492, g.3231.peg.981, g.3231.peg.107, g.3231.peg.902, g.3231.peg.2127, g.3231.peg.2098, g.3231.peg.2061, g.3231.peg.2086, g.3231.peg.2299, g.3231.peg.2025, g.3231.peg.2244, g.3231.peg.1741, g.3231.peg.126, g.3231.peg.1285, g.3231.peg.1861, g.3231.peg.2221

Subsystem: Vitamin B12 metabolism